AGORA2 Staphylococcus aureus M0171: Glycine, serine, alanine, and threonine metabolism
Organism: Staphylococcus aureus M0171
22 reactions and 23 genes.

1. aspartate kinase, irreversible
   L-aspartate + ATP → 4-Phospho-L-aspartate + ADP  (cytosol)
   Genes: 1224920.3.1850.peg or 1224920.3.1915.peg

2. aspartate-semialdehyde dehydrogenase, EC 1.2.1.11
   L-Aspartate 4-semialdehyde + NADP+ + phosphate ⇌ 4-Phospho-L-aspartate + H+ + NADPH  (cytosol)
   Genes: 1224920.3.1916_2.peg
   MetaNetX MNXR832

3. choline dehydrogenase, EC 1.1.1.-, 1.1.1.1
   Choline + NAD+ → betaine aldehyde + H+ + NADH  (cytosol)
   Genes: B953_RS06500
   Rhea 33054; KEGG R08557; MetaNetX MNXR96697

4. betaine-aldehyde dehydrogenase, EC 1.2.1.8
   betaine aldehyde + H2O + NAD+ → glycine betaine + 2 H+ + NADH  (cytosol)
   Genes: B953_RS06505
   Rhea 15308; KEGG R02565; MetaNetX MNXR96237

5. betaine-aldehyde dehydrogenase, EC 1.2.1.8
   betaine aldehyde + H2O + NADP+ → glycine betaine + 2 H+ + NADPH  (cytosol)
   Genes: B953_RS06505
   Rhea 30070; KEGG R02566; MetaNetX MNXR96238

6. glycerate dehydrogenase, EC 1.1.1.29
   H+ + 3-hydroxypyruvate + NADH ⇌ D-glycerate + NAD+  (cytosol)
   Genes: B953_RS11440 or B953_RS04990
   MetaNetX MNXR2769

7. Glycerate dehydrogenase (NADP), EC 1.1.1.79, 1.1.1.81
   H+ + 3-hydroxypyruvate + NADPH ⇌ D-glycerate + NADP+  (cytosol)
   Genes: B953_RS11440 or B953_RS04990
   MetaNetX MNXR3016

8. homoserine dehydrogenase (NADH), EC 1.1.1.3
   L-homoserine + NAD+ ⇌ L-Aspartate 4-semialdehyde + H+ + NADH  (cytosol)
   Genes: 1224920.3.1851.peg
   MetaNetX MNXR3044

9. homoserine dehydrogenase (NADPH), EC 1.1.1.3
   L-homoserine + NADP+ ⇌ L-Aspartate 4-semialdehyde + H+ + NADPH  (cytosol)
   Genes: 1224920.3.1851.peg
   MetaNetX MNXR3045

10. homoserine kinase, EC 2.7.1.39
   ATP + L-homoserine → ADP + H+ + O-phosphonato-L-homoserine(2-)  (cytosol)
   Genes: 1224920.3.1853_6.peg
   Rhea 13988; KEGG R01771; MetaNetX MNXR100737

11. Threonine Synthase, EC 4.2.3.1
   H2O + O-phosphonato-L-homoserine(2-) → phosphate + L-threonine  (cytosol)
   Genes: 1224920.3.1852.peg
   KEGG R01466; MetaNetX MNXR104846

12. Threonine aldolase
   L-threonine → Acetaldehyde + Glycine  (cytosol)
   Genes: 1224920.3.1839.peg

13. glycine-cleavage complex, EC 1.4.4.2
   Glycine + H+ + Lipoylprotein → S-Aminomethyldihydrolipoylprotein + CO2  (cytosol)
   Genes: B953_RS14710 or B953_RS14715
   MetaNetX MNXR55549

14. glycine cleavage complex, EC 2.1.2.10
   S-Aminomethyldihydrolipoylprotein + 5,6,7,8-Tetrahydrofolate → Dihydrolipolprotein + 5,10-Methylenetetrahydrofolate + Ammonium  (cytosol)
   Genes: B953_RS14720 and B953_RS10940
   MetaNetX MNXR82977

15. glycine-cleavage complex, EC 1.8.1.4
   Dihydrolipolprotein + NAD+ → H+ + Lipoylprotein + NADH  (cytosol)
   Genes: (B953_RS10940 and unknown gene) or (B953_RS14715 and B953_RS10940 and B953_RS14710)
   MetaNetX MNXR2572

16. Glycine Hydroxymethyltransferase, Reversible, EC 2.1.2.1
   L-serine + 5,6,7,8-Tetrahydrofolate ⇌ Glycine + H2O + 5,10-Methylenetetrahydrofolate  (cytosol)
   Genes: 1224920.3.2674.peg
   Rhea 15484; KEGG R00945; MetaNetX MNXR100142

17. glycine C-acetyltransferase irreversible
   Acetyl-CoA + Glycine → L-2-amino-3-oxobutanoic acid + CoA  (cytosol)
   Genes: 1224920.3.1098_4.peg

18. L-threonine dehydrogenase, EC 1.1.1.103
   NAD+ + L-threonine → L-2-amino-3-oxobutanoic acid + H+ + NADH  (cytosol)
   Genes: 1224920.3.1101.peg
   MetaNetX MNXR69968

19. L-Threonine Deaminase, EC 4.3.1.19
   L-threonine → 2-Oxobutanoate + Ammonium  (cytosol)
   Genes: 1224920.3.1959_2.peg or 1224920.3.2622_3.peg
   KEGG R00996; MetaNetX MNXR104714

20. 3-Phospho-D-glycerateNAD+ 2-oxidoreductase, EC 1.1.1.95
   3-Phospho-D-glycerate + NAD+ ⇌ 3-phosphonatooxypyruvate(3-) + H+ + NADH  (cytosol)
   Genes: B953_RS15615
   MetaNetX MNXR4184

21. Phosphoserine Transaminase, EC 2.6.1.52
   3-phosphonatooxypyruvate(3-) + L-glutamate → 2-Oxoglutarate + O-Phospho-L-serine  (cytosol)
   Genes: 1224920.3.2301_3.peg
   Rhea 14332; KEGG R04173; MetaNetX MNXR103225

22. Phosphoserine Phosphatase (L-Serine), EC 3.1.3.3
   H2O + O-Phospho-L-serine → phosphate + L-serine  (cytosol)
   Genes: 1224920.3.2303_4.peg
   Rhea 21211; KEGG R00582; MetaNetX MNXR103260

Genes: 1224920.3.1916_2.peg, 1224920.3.1850.peg, 1224920.3.1915.peg, B953_RS06505, B953_RS06500, B953_RS14710, B953_RS14715, B953_RS14720, B953_RS10940, 1224920.3.2674.peg, 1224920.3.1098_4.peg, B953_RS11440, B953_RS04990, 1224920.3.1851.peg, 1224920.3.1853_6.peg, B953_RS15615, 1224920.3.2301_3.peg, 1224920.3.2303_4.peg, 1224920.3.1839.peg, 1224920.3.1101.peg, 1224920.3.1959_2.peg, 1224920.3.2622_3.peg, 1224920.3.1852.peg